157688.7 (emmamglass/ProbioticsAndWomensHealth): Biotin metabolism
Organism: Leptotrichia hofstadii
3 reactions and 4 genes.
The model file names no subsystems; reactions are grouped by the subsystem or pathway that their identifiers have in BiGG, VMH, KEGG or MetaCyc, so a group may be only a fragment of its pathway.
The model names genes by KEGG entries, such as lhf:JCM16775_0028. These are probably homologs, not this organism's own genes.

1. Biotin:CoA ligase (AMP-forming), EC 6.2.1.11, 6.3.4.10, 6.3.4.11
   BIOT + ATP => Biotinyl-5-AMP + PPi  (cytosol)
   Genes: lhf:JCM16775_0028 or dga:DEGR_01000 or lhf:JCM16775_0078

2. Biotinyl-5'-AMP:apo-[carboxylase] ligase (AMP-forming), EC 6.3.4.10, 6.3.4.11, 6.3.4.15
   Apo-[carboxylase] + Biotinyl-5-AMP <=> Holo-[carboxylase] + AMP + 2 H+  (cytosol)
   Genes: lhf:JCM16775_0028 or dga:DEGR_01000 or lhf:JCM16775_0078

3. S-Adenosyl-L-Methionine:Malonyl-Coa O-Methyltransferase, EC 2.1.1.197
   S-Adenosyl-L-methionine + Malonyl-CoA <=> Malonyl-CoA methyl ester + S-Adenosyl-homocysteine  (cytosol)
   Genes: pvc:G3341_14790

Genes: lhf:JCM16775_0028, dga:DEGR_01000, lhf:JCM16775_0078, pvc:G3341_14790